2702.519 (emmamglass/bacterialvaginosis_interactions): Biosynthesis of unsaturated fatty acids
Organism: Gardnerella vaginalis
10 reactions and 1 gene.
The model file names no subsystems; reactions are grouped by the subsystem or pathway that their identifiers have in BiGG, VMH, KEGG or MetaCyc, so a group may be only a fragment of its pathway.
Gene identifiers with a prefix, such as sper:EW093_07135, appear to be sequence matches in KEGG and can belong to other species.

- (5Z,8Z,11Z,14Z,17Z)-Icosapentaenoyl-CoA + H2O -> Eicosapentaenoic acid + CoA + H+ in the cytosol. rxn11714 (EC 3.1.2.2), encoded by sper:EW093_07135.
- 8,11,14-Icosatrienoyl-CoA + H2O -> 8,11,14-Icosatrienoate + CoA + H+ in the cytosol. rxn11717 (EC 3.1.2.2), encoded by sper:EW093_07135.
- Icosanoyl-CoA + H2O -> Arachidic acid + CoA + H+ in the cytosol. Arachidoyl-Coa Hydrolase (EC 3.1.2.2), encoded by sper:EW093_07135.
- Oleoyl-CoA + H2O -> Oleate + CoA + H+ in the cytosol. Oleoyl-CoA hydrolase (EC 3.1.2.-, 3.1.2.2), encoded by sper:EW093_07135.
- alpha-Linolenoyl-CoA + H2O -> Linolenate + CoA + H+ in the cytosol. rxn11713 (EC 3.1.2.2), encoded by sper:EW093_07135.
- strcoa + H2O -> ocdca + CoA + H+ in the cytosol. Stearoyl-CoA hydrolase (EC 3.1.2.2), encoded by sper:EW093_07135.
- (4Z,7Z,10Z,13Z,16Z,19Z)-Docosahexaenoyl-CoA + H2O -> Docosahexaenoic acid + CoA + H+ in the cytosol. rxn11715 (EC 3.1.2.2), encoded by sper:EW093_07135.
- Linoleoyl-CoA + H2O -> Linoleate + CoA + H+ in the cytosol. LINOLEOYL-RXN (EC 3.1.2.-, 3.1.2.2), encoded by sper:EW093_07135.
- gamma-Linolenoyl-CoA + H2O -> Gamolenic acid + CoA + H+ in the cytosol. rxn11716 (EC 3.1.2.2), encoded by sper:EW093_07135.
- Arachidonyl-CoA + H2O -> Arachidonate + CoA + H+ in the cytosol. R08183 (EC 3.1.2.2), encoded by sper:EW093_07135.